AGORA2 Cutibacterium acnes HL030PA1, a genome-scale metabolic model of Cutibacterium acnes HL030PA1: subsystems with one or two reactions

- 3-hydroxypropanoyl-CoA(4-) <-> H2O + acryloyl-CoA(4-) in the cytosol. 3-Hydroxypropionyl-CoA hydro-lyase, encoded by WP_002515985.1.
Subsystem: Carbon fixation pathways in prokaryotes

- 4-nitrophenyl phosphate(2-) + H2O -> H+ + phosphate + 4-Hydroxynitrobenzene, p-Nitrophenol in the cytosol. 4-Nitrophenyl phosphate phosphohydrolase (EC 3.1.3.1, 3.1.3.2, 3.1.3.41), encoded by WP_002515940.1 or WP_002530851.1 or WP_002512860.1 or WP_002524882.1.
- Dihydrophloroglucinol + H2O <-> 3-Hydroxy-5-oxohexanoate + H+ in the cytosol. Dihydrophloroglucinol hydrolase, encoded by HMPREF9601_RS04605.
Subsystem: Aminobenzoate degradation

- Apigenin 7-O-beta-D-glucoside + UDP-apiose <-> Apigenin 7-O-[beta-D-apiosyl-(1->2)-beta-D-glucoside] + H+ + UDP in the cytosol. UDP-apiose:apigenin 7-O-beta-D-glucoside 2-O-beta-D-apiofuranosyltransferase, encoded by HMPREF9601_RS00295.
- H2O + Sucrose -> D-Fructose + D-glucose in the cytosol. sucrose hydrolyzing enzyme (EC 3.2.1.26), encoded by (WP_002514269.1 or HMPREF9601_RS05760) or (HMPREF9601_RS10310 or WP_002530714.1 or HMPREF9601_RS07775).
Subsystem: Plant polysaccharide degradation

- crotonoyl-CoA(4-) + H+ + NADH <-> Butanoyl-CoA + NAD+ in the cytosol. acyl-CoA dehydrogenase (butanoyl-CoA) (EC 1.3.8.1), encoded by HMPREF9601_RS08060.
- (R)-Acetoin + CoA + NAD+ <-> Acetaldehyde + Acetyl-CoA + H+ + NADH in the cytosol. acetoin dehydrogenase complex (EC 2.3.1.190), no gene assigned.
Subsystem: Butanoate metabolism

- Acyl coenzyme A + 1-Alkenylglycerophosphocholine <-> Choline plasmalogen + CoA + H+ in the cytosol. Acyl-CoA:1-O-alk-1-enyl-glycero-3-phosphocholine 2-O-acyltransferase, encoded by WP_002517543.1.
Subsystem: Ether lipid metabolism

- cis-beta-D-Glucosyl-2-hydroxycinnamate + H2O -> cis-2-coumarate + D-glucose + H+ in the cytosol. Beta-D-Glucosyl-2-Coumarinate Glucohydrolase (EC 3.2.1.21), encoded by WP_002531407.1 or HMPREF9601_RS00820.
Subsystem: Stilbene, coumarine and lignin synthesis

- Biuret + H2O <-> Allophanate + Ammonium in the cytosol. biuret amidohydrolase, encoded by WP_002516961.1 or HMPREF9601_RS06065.
- Biuret + H2O + H+ <-> CO2 + Ammonium + Urea in the cytosol. Biuret amidohydrolase, encoded by HMPREF9601_RS06065 or WP_002516961.1.
Subsystem: Atrazine degradation

- (3S)-Citryl-CoA <-> Acetyl-CoA + H+ + Oxaloacetate in the cytosol. (3S)-citryl-CoA oxaloacetate-lyase (acetyl-CoA-forming), encoded by WP_002517973.1 or HMPREF9601_RS08290.
Subsystem: C5-branched dibasic acid metabolism

- 4 H+ [cytosol] + 0.5 O2 [cytosol] + Ubiquinol-8 [cytosol] -> H2O [cytosol] + 4 H+ [extracellular space] + Ubiquinone-8 [cytosol]. Cytochrome Cbb3 oxidase (Ubiquinol) (EC 1.10.3.10), encoded by 765103.3.826_5.peg or 765103.3.827_6.peg or 765103.3.828_8.peg or 765103.3.839_7.peg.
- H2O + Diphosphate -> H+ + 2 phosphate in the cytosol. Inorganic Diphosphatase (EC 3.6.1.1), encoded by HMPREF9601_RS03855 or WP_002512977.1.
Subsystem: Oxidative phosphorylation

- Cyanoglucoside + H2O <-> Cyanohydrin + D-glucose in the cytosol. Cyanoglycoside glucohydrolase, encoded by WP_002531407.1 or HMPREF9601_RS00820.
- (Z)-Phenylacetaldehyde oxime <-> Benzyl cyanide + H2O in the cytosol. (Z)-phenylacetaldehyde-oxime hydro-lyase, encoded by WP_002530873.1 or WP_002530887.1 or HMPREF9601_RS08380.
Subsystem: Cyanoamino acid metabolism

- 4-Carboxy-2-hydroxymuconate semialdehyde + H2O <-> 4-Carboxy-2-oxo-4-pentenoate + Formate + H+ in the cytosol. 4-Carboxy-2-hydroxymuconate semialdehyde Hydrolase, encoded by HMPREF9601_RS04605.
- 2-Carboxy-2,5-dihydro-5-oxofuran-2-acetate + H+ -> 5-Oxo-4,5-dihydrofuran-2-acetate + CO2 in the cytosol. 4-carboxymuconolactone decarboxylase (EC 4.1.1.44), encoded by WP_002516614.1.
Subsystem: Benzoate degradation

- 4-Methylmuconolactone <-> 3-Methylmuconolactone in the cytosol. 4-Carboxymethyl-4-methylbut-2-en-1,4-olide methylmutase, encoded by WP_002514701.1.
Subsystem: Toluene degradation

- 2,6-Dihydroxypseudooxynicotine + H2O <-> 2,6-Dihydroxypyridine + 4-Methylaminobutyrate + H+ in the cytosol. 2,6-dihydroxypseudooxynicotine hydrolase, encoded by HMPREF9601_RS04605.
- 2,3-Dimethylmalate <-> Propionate + Pyruvate in the cytosol. 2,3-Dimethylmalate pyruvate-lyase, encoded by WP_002513816.1.
Subsystem: Nicotine degradation

- 11-deoxycorticosterone <-> 20-Hydroxy-3-oxopregn-4-en-21-al in the cytosol. 11-Deoxycorticosterone ketol-isomerase, encoded by HMPREF9601_RS07770 or HMPREF9601_RS07765.
Subsystem: Steroid metabolism

- ecgonine <-> pseudoecgonine in the cytosol. Ecgonine Isomerase, cytoplasmic, encoded by HMPREF9601_RS08365.
Subsystem: Alkaloid synthesis

- H2O + Lactulose -> D-Fructose + D-Galactose in the cytosol. B-galactosidase (Lactulose), encoded by 765103.3.1685_12.peg.
Subsystem: Heparan sulfate degradation

- L-Glutamyl-tRNA(Glu) + H+ + NADPH -> L-Glutamate 1-semialdehyde + NADP+ + tRNA (Glu) in the cytosol. glutamyl-tRNA reductase (EC 1.2.1.70), encoded by WP_002531195.1 or HMPREF9601_RS04090.
- ATP + L-glutamate + tRNA (Glu) -> AMP + L-Glutamyl-tRNA(Glu) + Diphosphate in the cytosol. Glutamyl-tRNA synthetase (EC 6.1.1.17), encoded by HMPREF9601_RS02770.
Subsystem: tRNA Charging

- D-Glycero-D-manno-heptose 1,7-bisphosphate + H2O -> D-Glycero-D-manno-heptose 1-phosphate + phosphate in the cytosol. D-glycero-D-manno-heptose 1,7-bisphosphate phosphatase (EC 3.1.3.82, 3.1.3.83), encoded by WP_032496525.1.
- CTP + 3-Deoxy-D-manno-2-octulosonate -> CMP-3-deoxy-D-manno-octulosonate + Diphosphate in the cytosol. 3-deoxy-manno-octulosonate cytidylyltransferase (EC 2.7.7.38), encoded by HMPREF9601_RS06030 or WP_002516978.1.
Subsystem: Lipopolysaccharide biosynthesis

- H2O + NAD+ + trans-Citral <-> Geranic acid + 2 H+ + NADH in the cytosol. geranial:NAD+ oxidoreductase, encoded by WP_011183651.1 or HMPREF9601_RS04140.
Subsystem: Geraniol degradation

- GTP + H2O -> 7,8-dihydroneopterin 3-triphosphate(4-) + Formate + H+ in the cytosol. GTP Cyclohydrolase I (EC 3.5.4.16), encoded by 765103.3.1602_1.peg.
- 4a-hydroxytetrahydrobiopterin -> 6,7-dihydrobiopterin + H2O in the cytosol. Tetrahydrobiopterin-4A-Carbinolamine Dehydratase, encoded by WP_002528934.1.
Subsystem: Tetrahydrobiopterin metabolism

- 2-Hydroxy-6-oxo-7-methylocta-2,4-dienoate + H2O <-> H+ + Isobutyrate, 2-Methylpropanoate + 2-Oxopent-4-enoate in the cytosol. 2-Hydroxy-6-oxo-7-methylocta-2,4-dienoate acylhydrolase, encoded by HMPREF9601_RS04605.
- Acetate + H+ + 2-Oxopent-4-enoate <-> 2-Hydroxy-6-oxo-hept-2,4-dienoate + H2O in the cytosol. 2-hydroxymuconic semi-aldehyde (m-xylene), encoded by HMPREF9601_RS04605.
Subsystem: Xylene degradation

- gibberellin A1(1-) + H2O -> GA2 + D-Galactose in the cytosol. Beta-Galactosidase (EC 3.2.1.23), encoded by WP_002531234.1 or HMPREF9601_RS03520.
Subsystem: Glycosphingolipid metabolism

- dolichyl phosphate(2-) + GDP-alpha-D-mannose(2-) -> Dolichyl phosphate D-mannose, human liver homolog + GDP in the cytosol. GDPmannose:Dolichyl-Phosphate O-Beta-D-Mannosyltransferase (EC 2.4.1.83), no gene assigned.
Subsystem: N-glycan metabolism

- L-gulono-1,4-lactone + H2O <-> L-gulonate + H+ in the cytosol. L-Gulono-1,4-lactone lactonohydrolase, encoded by WP_002524074.1.
Subsystem: Ascorbate and aldarate metabolism

- Protein serine <-> [Protein]-D-serine in the cytosol. [Protein]-L-serine epimerase, encoded by WP_002517637.1 or HMPREF9601_RS03635.
Subsystem: Histone phosphorylation

- cis-2-Methyl-5-isopropylhexa-2,5-dienal + H2O + NAD+ <-> cis-2-Methyl-5-isopropylhexa-2,5-dienoic acid + 2 H+ + NADH in the cytosol. cis-2-Methyl-5-isopropylhexa-2,5-dienal dehydrogenase, encoded by HMPREF9601_RS04140 or WP_011183651.1.
- H2O + NAD+ + trans-2-Methyl-5-isopropylhexa-2,5-dienal <-> 2 H+ + NADH + trans-2-Methyl-5-isopropylhexa-2,5-dienoic acid in the cytosol. trans-2-Methyl-5-isopropylhexa-2,5-dienal dehydrogenase, encoded by WP_011183651.1 or HMPREF9601_RS04140.
Subsystem: Limonene and pinene degradation

- H2O + N-Methyl-2-oxoglutaramate <-> 2-Oxoglutarate + methylammonium in the cytosol. N-Methyl-2-oxoglutaramate methylamidohydrolase, encoded by WP_002530699.1.
Subsystem: Primary amine metabolism

- GT1b + H2O -> N-acetylneuraminate + GD1b in the cytosol. Sialidase, Cytosol (Neu2), encoded by HMPREF9601_RS00620.
Subsystem: O-glycan degradation

- Ferricytochrome c + H2O + Nitric oxide <-> Ferrocytochrome C + 2 H+ + Nitrite in the cytosol. Cytochrome cd1 nitrite reductase (EC:1.7.2.1), encoded by 765103.3.424_43.peg.
Subsystem: Nitrogen metabolism

- ATP + CoA + H+ + oxalate(2-) <-> AMP + oxalyl-CoA + Diphosphate in the cytosol. Oxalate:CoA ligase (AMP-forming) (EC 6.2.1.8), encoded by HMPREF9601_RS04585 or WP_002515055.1.
Subsystem: Oxalate metabolism

- NAD+ + All-trans-Retinol <-> H+ + NADH + All-trans-Retinal in the cytosol. Retinol Dehydrogenase (All-Trans) (EC 1.1.1.1, 1.1.1.105), encoded by HMPREF9601_RS01035 or WP_002521768.1 or HMPREF9601_RS10470 or WP_002520084.1 or HMPREF9601_RS08825 or HMPREF9601_RS05210.
- All-trans-Retinol <-> 11-cis-retinol in the cytosol. Retinol Isomerase (11-Cis) (EC 5.2.1.7), encoded by WP_002513869.1.
Subsystem: Vitamin A metabolism

- H2O + Sedoheptulose 1,7-bisphosphate -> phosphate + Sedoheptulose 7-phosphate in the cytosol. Sedoheptulose 1,7-bisphosphate 1-phosphohydrolase, encoded by WP_002518899.1.
Subsystem: Carbon fixation in photosynthetic organisms

- L-arginine + Taurine <-> Ornithine + Taurocyamine in the cytosol. L-arginine:taurine amidinotransferase, encoded by WP_002525946.1 or HMPREF9601_RS04760.
Subsystem: Taurine and hypotaurine metabolism

- Hydrogen peroxide + Reduced thioredoxin -> 2 H2O + Oxidized thioredoxin in the cytosol. hydrogen peroxide reductase (thioredoxin) (EC 1.11.1.7), encoded by WP_002517223.1 or WP_002521399.1 or HMPREF9601_RS08520 or HMPREF9601_RS04930.
- 2 Hydrogen peroxide -> 2 H2O + O2 in the cytosol. Hydrogen-Peroxide:Hydrogen-Peroxide Oxidoreductase Ec:1.11.1.6, encoded by (WP_002515777.1 or HMPREF9601_RS09160) or (WP_002515777.1 or HMPREF9601_RS09160).
Subsystem: ROS detoxification

- N-[(R)-pantothenoyl]-L-cysteinate + ATP <-> N-((R)-4-Phosphopantothenoyl)-L-cysteine + ADP + H+ in the cytosol. ATP:Pantothenate 4-Phosphotransferase (EC 2.7.1.33), encoded by HMPREF9601_RS03070.
Subsystem: CoA catabolism

- NAD+ + 5beta-cholestane-3alpha,7alpha,26-triol <-> H+ + NADH + 3alpha,7alpha-dihydroxy-5beta-cholestan-26-al in the cytosol. Alcohol Dehydrogenase Bile Acid Biosynthesis, encoded by WP_002521768.1 or HMPREF9601_RS01035 or HMPREF9601_RS10470 or WP_002520084.1 or HMPREF9601_RS05210 or HMPREF9601_RS08825.
Subsystem: Bile acid synthesis